AGORA2 Escherichia coli 99 0672: Vitamin B12 metabolism
Organism: Escherichia coli 99 0672
21 reactions and 16 genes.

- adenosyl-cobyric acid + 1-Aminopropan-2-ol <-> Adenosyl cobinamide + H2O in the cytosol. adenosylcobinamide amidohydrolase (EC 3.5.1.90), encoded by WP_001449822.1.
- Adenosyl cobinamide + ATP -> Adenosyl cobinamide phosphate + ADP + H+ in the cytosol. Adenosyl cobinamide kinase (EC 2.7.1.156), encoded by BD83_RS13080 or (WP_000951872.1 or BD83_RS24970).
- Adenosyl cobinamide phosphate + GTP + H+ -> Adenosine-GDP-cobinamide + Diphosphate in the cytosol. Adenosyl cobinamide phosphate guanyltransferase (EC 2.7.1.156), encoded by 1005421.3.2550_35.peg.
- Adenosine-GDP-cobinamide + N1-(alpha-D-ribosyl)-5,6-dimethylbenzimidazole -> Adenosylcobalamin + GMP + H+ in the cytosol. Adenosylcobalamin 5-phosphate synthase (EC 3.1.3.73), encoded by 1005421.3.2549_37.peg.
- ATP + Cob(I)alamin + H+ <-> Adenosylcobalamin + triphosphate(5-) in the cytosol. cob(I)alamin adenosyltransferase (EC 2.5.1.17), no gene assigned.
- ATP + Cobinamide + H+ <-> Adenosyl cobinamide + triphosphate(5-) in the cytosol. Cobinamide adenyltransferase (EC 2.5.1.17), encoded by BD83_RS21550 or BD83_RS16765.
- Adenosyl cobinamide + GTP -> Adenosyl cobinamide phosphate + GDP + H+ in the cytosol. Adenosyl cobinamide kinase (GTP) (EC 2.7.1.156), encoded by BD83_RS13080 or (BD83_RS24970 or WP_000951872.1).
- adenosyl-cobyric acid + 1-Aminopropan-2-ol + ATP -> Adenosyl cobinamide + ADP + H+ + phosphate in the cytosol. adenosylcobinamide-phosphate synthase (EC 6.3.1.10), encoded by 1005421.3.1462.peg.
- adenosyl-cobyric acid + D-1-Aminopropan-2-ol O-phosphate + ATP -> Adenosyl cobinamide phosphate + ADP + H+ + phosphate in the cytosol. adenosylcobinamide-phosphate synthase (EC 6.3.1.10), encoded by 1005421.3.1462.peg.
- S-Adenosyl-L-methionine + cobalt-precorrin 4 -> S-Adenosyl-L-homocysteine + cobalt-precorrin 5 + H+ in the cytosol. precorrin-4 C11-methyltransferase (EC 2.1.1.133), no gene assigned.
- S-Adenosyl-L-methionine + Precorrin 1 <-> S-Adenosyl-L-homocysteine + dihydrosirohydrochlorin in the cytosol. S adenosyl L methionine precorrin 1 C methyltransferase, encoded by BD83_RS06025.
- S-Adenosyl-L-methionine + Uroporphyrinogen III <-> S-Adenosyl-L-homocysteine + H+ + Precorrin 1 in the cytosol. S adenosyl L methionine uroporphyrinogen III C methyltransferase, encoded by BD83_RS06025.
- dihydrosirohydrochlorin + NAD+ -> H+ + NADH + sirohydrochlorin in the cytosol. sirohydrochlorin dehydrogenase (NAD) (EC 1.3.1.76, 2.1.1.107), encoded by 1005421.3.4125_1.peg or 1005421.3.4125_1.peg.
- Fe2+ + sirohydrochlorin -> 3 H+ + Siroheme in the cytosol. sirohydrochlorin ferrochelatase (EC 2.1.1.107, 1.3.1.76, 4.99.1.4), encoded by BD83_RS06025.
- S-Adenosyl-L-methionine + cobalt-precorrin 5 + H2O -> Acetaldehyde + S-Adenosyl-L-homocysteine + cobalt-precorrin 6 + H+ in the cytosol. precorrin-5 C1-methyltransferase (EC 2.1.1.-), no gene assigned.
- 2 S-Adenosyl-L-methionine + Coproporphyrinogen III -> 2 CO2 + 2 5-Deoxyadenosine + 2 L-methionine + Protoporphyrinogen IX in the cytosol. Oxygen Independent coproporphyrinogen-III oxidase (EC 1.3.99.22), encoded by BD83_RS03305.
- 3 Fumarate + Protoporphyrinogen IX -> Protoporphyrin + 3 Succinate in the cytosol. protoporphyrinogen oxidase (anaerobic) (EC 1.3.3.4), encoded by BD83_RS03360.
- 2 Cob(II)yrinate a,c diamide + NADH -> 2 Cob(I)yrinate a,c diamide + H+ + NAD+ in the cytosol. cob(II)yrinic acid a,c-diamide reductase (EC 1.16.8.1), no gene assigned.
- ATP + Cob(I)yrinate a,c diamide + H+ -> Adenosyl cobyrinate diamide + triphosphate(5-) in the cytosol. cob(I)yrinic acid a,c-diamide adenosyltransferase (EC 2.5.1.17), encoded by 1005421.3.1767_31.peg or 1005421.3.799_29.peg.
- ATP + L-threonine -> ADP + H+ + L-Threonine O-3-phosphate in the cytosol. L threonine kinase (EC 2.7.1.177), no gene assigned.
- N1-(5-Phospho-alpha-D-ribosyl)-5,6-dimethylbenzimidazole + H2O -> phosphate + N1-(alpha-D-ribosyl)-5,6-dimethylbenzimidazole in the cytosol. alpha-ribazole 5-phosphate phosphatase (EC 3.1.3.-), encoded by BD83_RS21950.